Pathway: Carotenoid biosynthesis - Chryseobacterium sp. 3008163
KEGG pathway chrs00906
Organism: Chryseobacterium sp. 3008163 (Prokaryotes > Bacteria > Bacteroidota > Chryseobacterium)
Derived from the reference map by orthology, which does not show that the pathway is active here.
Only part of this genome's gene assignments is listed here.
Class: Metabolism > Metabolism of terpenoids and polyketides

Lycopene biosynthesis, geranylgeranyl-PP => lycopene (module M00097, complete in this genome):
Step 1: Geranylgeranyl diphosphate => Prephytoene diphosphate. 2 Geranylgeranyl diphosphate <=> Diphosphate + Prephytoene diphosphate (R02065, EC 2.5.1.32). Catalysed by 15-cis-phytoene synthase: EAG08_20235.
Step 2: Prephytoene diphosphate => 15-cis-Phytoene. Prephytoene diphosphate <=> Diphosphate + 15-cis-Phytoene (R04218, EC 2.5.1.32). Catalysed by 15-cis-phytoene synthase: EAG08_20235.
Step 3: 15-cis-Phytoene => 15,9'-dicis-Phytofluene. Reaction R09653.
Step 4: 15,9'-dicis-Phytofluene => 9,15,9'-tricis-zeta-Carotene. Reaction R09654.
Step 5: 9,15,9'-tricis-zeta-Carotene => 9,9'-dicis-zeta-Carotene. Reaction R09655.
Step 6: 9,9'-dicis-zeta-Carotene => 7,9,9'-tricis-Neurosporene. Reaction R09656.
Step 7: 7,9,9'-tricis-Neurosporene => 7,9,7',9'-tetracis-Lycopene. Reaction R09658.
Step 8: 7,9,7',9'-tetracis-Lycopene => Lycopene. Reaction R07512.
Step 9: From the product of step 2: 15-cis-Phytoene => all-trans-Phytofluene. 15-cis-Phytoene + Acceptor <=> all-trans-Phytofluene + Reduced acceptor (R09692, EC 1.3.99.28, 1.3.99.29, 1.3.99.31). Catalysed by phytoene desaturase: crtI (EAG08_20240).
Step 10: all-trans-Phytofluene => all-trans-zeta-Carotene. all-trans-Phytofluene + Acceptor <=> all-trans-zeta-Carotene + Reduced acceptor (R04787, EC 1.3.99.28, 1.3.99.29, 1.3.99.31). Catalysed by phytoene desaturase: crtI.
Step 11: all-trans-zeta-Carotene => all-trans-Neurosporene. all-trans-zeta-Carotene + Reduced acceptor + Oxygen <=> all-trans-Neurosporene + 2 H2O + Acceptor (R04798, EC 1.3.99.26, 1.3.99.28, 1.3.99.31). Catalysed by phytoene desaturase: crtI.
Step 12: all-trans-Neurosporene => Lycopene. all-trans-Neurosporene + Reduced acceptor + Oxygen <=> Lycopene + Acceptor + 2 H2O (R04800, EC 1.3.99.26, 1.3.99.31). Catalysed by phytoene desaturase: crtI.

Zeaxanthin biosynthesis, lycopene => beta-carotene => zeaxanthin (module M01045, partly present):
Step 1: Lycopene => gamma-Carotene. Reaction R05341.
Step 2: gamma-Carotene => beta-Carotene. Reaction R03824.
Step 3: beta-Carotene => beta-Cryptoxanthin. beta-Carotene + 2 Reduced ferredoxin + H+ + Oxygen <=> beta-Cryptoxanthin + 2 Oxidized ferredoxin + H2O (R07558, EC 1.14.15.24). Catalysed by beta-carotene 3-hydroxylase: EAG08_20225.
Step 4: beta-Cryptoxanthin => Zeaxanthin. beta-Cryptoxanthin + 2 Reduced ferredoxin + H+ + Oxygen <=> Zeaxanthin + 2 Oxidized ferredoxin + H2O (R07559, EC 1.14.15.24). Catalysed by beta-carotene 3-hydroxylase: EAG08_20225.

Further reactions:
* alpha-Carotene => Zeinoxanthin. alpha-Carotene + 2 Reduced ferredoxin + H+ + Oxygen <=> Zeinoxanthin + 2 Oxidized ferredoxin + H2O (R07530, EC 1.14.15.24). Catalysed by beta-carotene 3-hydroxylase: EAG08_20225.
* Canthaxanthin => Phoenicoxanthin. Canthaxanthin + 2 Reduced ferredoxin + H+ + Oxygen <=> Phoenicoxanthin + 2 Oxidized ferredoxin + H2O (R07568, EC 1.14.15.24). Catalysed by beta-carotene 3-hydroxylase: EAG08_20225.
* Phoenicoxanthin => Astaxanthin. Phoenicoxanthin + 2 Reduced ferredoxin + H+ + Oxygen <=> Astaxanthin + 2 Oxidized ferredoxin + H2O (R07572, EC 1.14.15.24). Catalysed by beta-carotene 3-hydroxylase: EAG08_20225.
* Prephytoene diphosphate => 15-cis-Phytoene. Prephytoene diphosphate <=> all-trans-Phytoene + Diphosphate (R07270, EC 2.5.1.32). Catalysed by 15-cis-phytoene synthase: EAG08_20235.
* alpha-Cryptoxanthin => Lutein. alpha-Cryptoxanthin + 2 Reduced ferredoxin + H+ + Oxygen <=> Lutein + 2 Oxidized ferredoxin + H2O (R07851, EC 1.14.15.24). Catalysed by beta-carotene 3-hydroxylase: EAG08_20225.
* Echinenone => 3'-Hydroxyechinenone. Echinenone + 2 Reduced ferredoxin + H+ + Oxygen <=> 3'-Hydroxyechinenone + 2 Oxidized ferredoxin + H2O (R07561, EC 1.14.15.24). Catalysed by beta-carotene 3-hydroxylase: EAG08_20225.
* 3'-Hydroxyechinenone => Adonixanthin. 3'-Hydroxyechinenone + 2 Reduced ferredoxin + H+ + Oxygen <=> Adonixanthin + 2 Oxidized ferredoxin + H2O (R07569, EC 1.14.15.24). Catalysed by beta-carotene 3-hydroxylase: EAG08_20225.
* Echinenone => 3-Hydroxyechinenone. Echinenone + 2 Reduced ferredoxin + H+ + Oxygen <=> 3-Hydroxyechinenone + 2 Oxidized ferredoxin + H2O (R07562, EC 1.14.15.24). Catalysed by beta-carotene 3-hydroxylase: EAG08_20225.
* 3-Hydroxyechinenone => Adonixanthin. 3-Hydroxyechinenone + 2 Reduced ferredoxin + H+ + Oxygen <=> Adonixanthin + 2 Oxidized ferredoxin + H2O (R07570, EC 1.14.15.24). Catalysed by beta-carotene 3-hydroxylase: EAG08_20225.

Modules complete in this genome:
* Lycopene biosynthesis, geranylgeranyl-PP => lycopene (M00097)
